One subsystem of blankName (MetNetComp/sbml2escher), a genome-scale metabolic model of Homo sapiens: 7 reactions and 6 genes.

- H2O + thiamin-PP => H+ + Pi + thiamin-P in the mitochondria. Thiamin diphosphate phosphohydrolase, encoded by NTPCR.
- H+ + pyruvate + thiamin-PP => 2-(alpha-hydroxyethyl)thiamine-diphosphate + CO2 in the mitochondria. pyruvate:thiamin diphosphate acetaldehydetransferase (decarboxylating) (EC 1.2.4.1), encoded by (PDHA1 and PDHB) or (PDHA2 and PDHB).
- ATP + thiamin => AMP + H+ + thiamin-PP in the cytosol. ATP:thiamine diphosphotransferase (EC 2.7.6.2), encoded by TPK1.
- ATP + thiamin-PP => ADP + thiamin-PPP in the cytosol. ATP:thiamine-diphosphate phosphotransferase (EC 2.7.6.2), encoded by TPK1.
- H2O + thiamin-PPP => H+ + Pi + thiamin-PP in the cytosol. Thiamin-triphosphate phosphohydrolase (EC 3.6.1.28), encoded by THTPA.
- H2O + thiamin-PP => H+ + Pi + thiamin-P in the cytosol. Thiamin diphosphate phosphohydrolase (EC 3.6.1.15), encoded by NTPCR.
- H2O + thiamin-P => Pi + thiamin in the cytosol. thiamin monophosphate phosphohydrolase, no gene assigned.

Genes: TPK1, THTPA, NTPCR, PDHA1, PDHB, PDHA2

Subsystem: Thiamine metabolism